iNovo (GLBRC/iNovo): Alanine, aspartate and glutamate metabolism
Organism: an organism or community that the file does not name
10 reactions and 16 genes.
The model file names no subsystems; reactions are grouped by the subsystem or pathway that their identifiers have in BiGG, VMH, KEGG or MetaCyc, so a group may be only a fragment of its pathway.

reaction | equation | compartment | EC | gene rule | PMID
R00396: L-alanine:NAD+ oxidoreductase (deaminating) | Pyruvate + Ammonia + NADH + H+ -> Alanine + NAD+ + H2O | cytosol | - | Saro_1682 | -
R00483: L-aspartate:ammonia ligase (AMP-forming) | ATP + L-Aspartate + Ammonia <-> Adenosine 5'-monophosphate + Diphosphate + Asparagine | cytosol | - | Saro_0548 or Saro_2327 or Saro_3241 | -
R00707: (S)-1-pyrroline-5-carboxylate:NAD+ oxidoreductase | (S)-1-Pyrroline-5-carboxylate + NAD+ + 2 H2O <-> L-glutamate + NADH + H+ | cytosol | - | Saro_1202 or Saro_2415 | -
R00093: L-glutamate:NAD+ oxidoreductase (transaminating) | 2 L-glutamate + NAD+ -> L-glutamine + 2-Oxoglutarate + NADH + H+ | cytosol | - | Saro_3175 or Saro_3176 | -
R00243: L-glutamate:NAD+ oxidoreductase (deaminating) | L-glutamate + NAD+ + H2O <-> 2-Oxoglutarate + Ammonia + NADH + H+ | cytosol | - | Saro_0211 or Saro_1272 | -
R00355: L-Aspartate:2-oxoglutarate aminotransferase | L-Aspartate + 2-Oxoglutarate <-> Oxaloacetate + L-glutamate | cytosol | - | Saro_0446 or Saro_0410 | -
R00253: L-Glutamate:ammonia ligase (ADP-forming) | ATP + L-glutamate + Ammonia -> ADP + Orthophosphate + L-glutamine | cytosol | - | Saro_1108 or Saro_2609 | -
R00768: L-glutamine:D-fructose-6-phosphate isomerase | L-glutamine + beta-D-Fructose 6-phosphate <-> L-glutamate + D-glucosamine 6-phosphate | cytosol | - | Saro_1202 or Saro_2415 | -
R01954: L-Citrulline:L-aspartate ligase (AMP-forming) | ATP + L-Citrulline + L-Aspartate -> Adenosine 5'-monophosphate + Diphosphate + N-(L-Arginino)succinate | cytosol | - | Saro_1195 | -
R01086: 2-(Nomega-L-arginino)succinate arginine-lyase (fumarate-forming) | N-(L-Arginino)succinate -> Fumarate + L-Arginine | cytosol | - | Saro_2677 | -

Genes: Saro_3175, Saro_3176, Saro_0211, Saro_1272, Saro_1108, Saro_2609, Saro_0446, Saro_0410, Saro_1682, Saro_0548, Saro_2327, Saro_3241, Saro_1202, Saro_2415, Saro_2677, Saro_1195